Inositol phosphate metabolism in Bacillus toyonensis BAG1O 2
Subsystem of AGORA2 Bacillus toyonensis BAG1O 2, a genome-scale metabolic model of Bacillus toyonensis BAG1O 2, version 2.01. It holds 3 reactions and 1 gene.

1. Myo-Inositol 1-Phosphatase (MI1PP), EC 3.1.3.25
   H2O + 1D-myo-inositol 1-phosphate(2-) -> myo-inositol + phosphate  (cytosol)
   Genes: Bacillus_toyonensis_BAG1O_2__.RAST.CDS.1580

2. Myo-Inositol 3-Phosphatase (MI3PP), EC 3.1.3.25
   H2O + 1D-myo-inositol 3-phosphate(2-) -> myo-inositol + phosphate  (cytosol)
   Genes: Bacillus_toyonensis_BAG1O_2__.RAST.CDS.1580

3. Myo-Inositol 4-Phosphatase (MI4PP), EC 3.1.3.25
   H2O + 1D-myo-inositol 4-phosphate(2-) -> myo-inositol + phosphate  (cytosol)
   Genes: Bacillus_toyonensis_BAG1O_2__.RAST.CDS.1580